AGORA2 Staphylococcus aureus subsp aureus 21264: Inositol phosphate metabolism
Organism: Staphylococcus aureus subsp aureus 21264
3 reactions and 1 gene.

reaction | equation | compartment | EC | gene rule | PMID
MI1PP: Myo-Inositol 1-Phosphatase | H2O + 1D-myo-inositol 1-phosphate(2-) -> myo-inositol + phosphate | cytosol | 3.1.3.25 | SA21264_RS16455 | -
MI3PP: Myo-Inositol 3-Phosphatase | H2O + 1D-myo-inositol 3-phosphate(2-) -> myo-inositol + phosphate | cytosol | 3.1.3.25 | SA21264_RS16455 | -
MI4PP: Myo-Inositol 4-Phosphatase | H2O + 1D-myo-inositol 4-phosphate(2-) -> myo-inositol + phosphate | cytosol | 3.1.3.25 | SA21264_RS16455 | -